One subsystem of iMLTC806cdf (csbl/Jenior_CdifficileGENRE_2021), a genome-scale metabolic model of an organism or community that the file does not name: 38 reactions.

1. alpha-D-mannose Transport
   H+ [extracellular] + alpha-D-mannose [extracellular] -> H+ [cytosol] + alpha-D-mannose [cytosol]

2. alpha-D-glucose Transport
   alpha-D-glucose [extracellular] + H+ [extracellular] -> H+ [cytosol] + alpha-D-glucose [cytosol]

3. uridine transport
   H+ [extracellular] + uridine [extracellular] -> H+ [cytosol] + uridine [cytosol]

4. uracil transport
   H+ [extracellular] + uracil [extracellular] -> H+ [cytosol] + uracil [cytosol]

5. sodium ion:proton antiporter
   H+ [cytosol] + Na+ [extracellular] <-> H+ [extracellular] + Na+ [cytosol]

6. Calcium:Sodium antiport
   Na+ [cytosol] + Ca2+ [extracellular] -> Na+ [extracellular] + Ca2+ [cytosol]

7. D-xylose Transport
   H+ [extracellular] + D-xylose [extracellular] -> H+ [cytosol] + D-xylose [cytosol]

8. Acetate Transport
   H+ [cytosol] + acetate [cytosol] <-> H+ [extracellular] + acetate [extracellular]

9. gluconate permease
   H+ [extracellular] + D-gluconate [extracellular] -> H+ [cytosol] + D-gluconate [cytosol]

10. sodium-dependent phosphate transporter
   phosphate [extracellular] + Na+ [extracellular] -> phosphate [cytosol] + Na+ [cytosol]

11. deoxyadenosine transport
   H+ [extracellular] + deoxyadenosine [extracellular] -> H+ [cytosol] + deoxyadenosine [cytosol]

12. deoxycytidine transport
   H+ [extracellular] + deoxycytidine [extracellular] -> H+ [cytosol] + deoxycytidine [cytosol]

13. cellobiose import
   H+ [extracellular] + cellobiose [extracellular] -> H+ [cytosol] + cellobiose [cytosol]

14. thymidine transport
   H+ [extracellular] + thymidine [extracellular] -> H+ [cytosol] + thymidine [cytosol]

15. (S)-malate transport
   H+ [cytosol] + (S)-malate [extracellular] -> H+ [extracellular] + (S)-malate [cytosol]

16. riboflavin transport
   H+ [extracellular] + riboflavin [extracellular] <-> H+ [cytosol] + riboflavin [cytosol]

17. hypoxanthine transport
   H+ [extracellular] + hypoxanthine [extracellular] -> H+ [cytosol] + hypoxanthine [cytosol]

18. 2-keto-3-deoxygluconate permease
   H+ [extracellular] + 2-dehydro-3-deoxy-D-gluconate [extracellular] -> H+ [cytosol] + 2-dehydro-3-deoxy-D-gluconate [cytosol]

19. sodium:H+ symporter
   H+ [extracellular] + Na+ [extracellular] -> H+ [cytosol] + Na+ [cytosol]

20. D-sorbitol import
   H+ [extracellular] + D-sorbitol [extracellular] -> H+ [cytosol] + D-sorbitol [cytosol]

21. maltose import
   H+ [extracellular] + maltose [extracellular] -> H+ [cytosol] + maltose [cytosol]

22. potassium ion uptake
   H+ [extracellular] + K+ [extracellular] -> H+ [cytosol] + K+ [cytosol]

23. cytosine:H+ cotransport
   H+ [extracellular] + cytosine [extracellular] -> H+ [cytosol] + cytosine [cytosol]

24. sucrose import
   H+ [extracellular] + sucrose [extracellular] -> H+ [cytosol] + sucrose [cytosol]

25. inosine transport
   H+ [extracellular] + inosine [extracellular] -> H+ [cytosol] + inosine [cytosol]

26. aminobenzoyl-glutamate transport
   H+ [extracellular] + 4-aminobenzoate-glutamate [extracellular] -> H+ [cytosol] + 4-aminobenzoate-glutamate [cytosol]

27. L-arabinose import
   H+ [extracellular] + L-arabinose [extracellular] -> H+ [cytosol] + L-arabinose [cytosol]

28. Transport of N-acetylneuraminate
   H+ [extracellular] + N-acetylneuraminate [extracellular] -> H+ [cytosol] + N-acetylneuraminate [cytosol]

29. xanthine permease
   H+ [extracellular] + xanthine [extracellular] -> H+ [cytosol] + xanthine [cytosol]

30. beta-D-galactose import
   H+ [extracellular] + beta-D-galactose [extracellular] -> H+ [cytosol] + beta-D-galactose [cytosol]

31. sodium:sulfite symporter
   Na+ [extracellular] + sulfite [extracellular] -> Na+ [cytosol] + sulfite [cytosol]

32. xanthine:uracil cotransport
   uracil [extracellular] + xanthine [extracellular] -> uracil [cytosol] + xanthine [cytosol]

33. sodium ion:alanine symporter
   Na+ [extracellular] + L-alanine [extracellular] -> Na+ [cytosol] + L-alanine [cytosol]

34. adenosine transport
   H+ [extracellular] + adenosine [extracellular] -> H+ [cytosol] + adenosine [cytosol]

35. beta-D-glucose import
   H+ [extracellular] + beta-D-glucose [extracellular] -> H+ [cytosol] + beta-D-glucose [cytosol]

36. glutamate:sodium cotransport
   2 Na+ [extracellular] + L-glutamate [extracellular] -> L-glutamate [cytosol] + 2 Na+ [cytosol]

37. chorismate transport
   H+ [extracellular] + chorismate [extracellular] <-> H+ [cytosol] + chorismate [cytosol]

38. proton/sodium ion:glutamate/aspartate symporter
   Na+ [extracellular] + L-aspartate [extracellular] -> Na+ [cytosol] + L-aspartate [cytosol]

Subsystem: secondary transporters